bin_7_unicycler (gzampieri/coco_paper): Alanine and Aspartate Metabolism
Organism: an organism or community that the file does not name
4 reactions and 4 genes.
The model file names no subsystems; reactions are grouped by the subsystem or pathway that their identifiers have in BiGG, VMH, KEGG or MetaCyc, so a group may be only a fragment of its pathway.

- L-Alanine <-> D-Alanine in the cytosol. Alanine racemase (EC 5.1.1.1), encoded by bin_7_unicycler__1_9 or bin_7_unicycler__8_43.
- L-Alanine + Oxaloacetate <-> L-Aspartate + Pyruvate in the cytosol. E L-alanine-alpha-keto acid aminotransferase (EC 2.6.1.12), no gene assigned.
- L-Aspartate + ATP + L-Glutamine + H2O -> AMP + L-Asparagine + L-Glutamate + H+ + Diphosphate in the cytosol. Asparagine synthase (glutamine-hydrolysing) (EC 6.3.5.4), encoded by bin_7_unicycler__5_71.
- L-Aspartate -> Fumarate + Ammonium in the cytosol. L-aspartase (EC 4.3.1.1), encoded by bin_7_unicycler__1_69.

Genes: bin_7_unicycler__1_9, bin_7_unicycler__8_43, bin_7_unicycler__5_71, bin_7_unicycler__1_69